A KEGG organism pathway
Organism: Cronobacter malonaticus CMCC45402 (Prokaryotes > Bacteria > Enterobacteria > Cronobacter)
Derived from the reference map by orthology, which does not show that the pathway is active here.

Reaction sequence 1:
(1) L-Glutamate => gamma-L-Glutamyl-L-cysteine. ATP + L-Glutamate + L-Cysteine <=> ADP + Orthophosphate + gamma-L-Glutamyl-L-cysteine (R00894, EC 6.3.2.2). Catalysed by glutamate---cysteine ligase: P262_01234; glutamate---cysteine ligase / carboxylate-amine ligase: P262_04090.
(2) gamma-L-Glutamyl-L-cysteine => Glutathione. ATP + gamma-L-Glutamyl-L-cysteine + Glycine <=> ADP + Orthophosphate + Glutathione (R00497, EC 6.3.2.3). Catalysed by glutathione synthase: P262_00995.

Further reactions:
  5-Oxoproline => L-Glutamate. ATP + 5-Oxoproline + 2 H2O <=> ADP + Orthophosphate + L-Glutamate (R00251, EC 3.5.2.9). Catalysed by 5-oxoprolinase (ATP-hydrolysing) subunit A: P262_03959; 5-oxoprolinase (ATP-hydrolysing) subunit B: P262_03962; 5-oxoprolinase (ATP-hydrolysing) subunit C: P262_03960.
  NADPH + Glutathione disulfide => NADP+ + Glutathione. 2 Glutathione + NADP+ <=> Glutathione disulfide + NADPH + H+ (R00115, EC 1.8.1.7). Catalysed by glutathione reductase (NADPH): P262_00284.
  Glutathione => Glutathione disulfide. Hydrogen peroxide + 2 Glutathione <=> Glutathione disulfide + 2 H2O (R00274, EC 1.11.1.9). Catalysed by glutathione peroxidase: P262_03279.
  Glutathione => Cys-Gly + L-Glutamate. Glutathione + H2O <=> Cys-Gly + L-Glutamate (R00494, EC 3.4.19.13). Catalysed by gamma-glutamyltranspeptidase / glutathione hydrolase: P262_00348.
  Cys-Gly => Glycine + L-Cysteine. Cys-Gly + H2O <=> L-Cysteine + Glycine (R00899, EC 3.4.11.1, 3.4.11.2, 3.4.11.23, 3.4.13.-). Catalysed by leucyl aminopeptidase: P262_05076; aminopeptidase N: P262_03652; dipeptidase D: P262_04593; PepB aminopeptidase: P262_01457.
  Glutathione + L-Amino acid => (5-L-Glutamyl)-L-amino acid + Cys-Gly. Glutathione + L-Amino acid <=> Cys-Gly + (5-L-Glutamyl)-L-amino acid (R01262, EC 2.3.2.2). Catalysed by gamma-glutamyltranspeptidase / glutathione hydrolase: P262_00348.
  RX + Glutathione => R-S-Glutathione. RX + Glutathione <=> Halide + R-S-Glutathione (R03522, EC 2.5.1.18). Catalysed by glutathione S-transferase: P262_00625, P262_02442, P262_03125, P262_p1140, P262_03782, P262_01796.
  R-S-Glutathione => R-S-Cysteinylglycine + L-Glutamate. R-S-Glutathione + H2O <=> R-S-Cysteinylglycine + L-Glutamate (R03916, EC 2.3.2.2). Catalysed by gamma-glutamyltranspeptidase / glutathione hydrolase: P262_00348.
  R-S-Cysteinylglycine => S-Substituted L-cysteine + Glycine. R-S-Cysteinylglycine + H2O <=> S-Substituted L-cysteine + Glycine (R04951, EC 3.4.11.1, 3.4.11.2, 3.4.11.23, 3.4.13.-). Catalysed by leucyl aminopeptidase: P262_05076; aminopeptidase N: P262_03652; dipeptidase D: P262_04593; PepB aminopeptidase: P262_01457.
  Glutathione <=> Cys-Gly + 5-Oxoproline (R11861, EC 4.3.2.7). Catalysed by glutathione-specific gamma-glutamylcyclotransferase: P262_02477.
  NADP+ => NADPH. Isocitrate + NADP+ <=> 2-Oxoglutarate + CO2 + NADPH + H+ (R00267, EC 1.1.1.42). Catalysed by isocitrate dehydrogenase: P262_03406.
  NADP+ => NADPH. 6-Phospho-D-gluconate + NADP+ <=> D-Ribulose 5-phosphate + CO2 + NADPH + H+ (R01528, EC 1.1.1.44). Catalysed by 6-phosphogluconate dehydrogenase: P262_02080.
  NADP+ => NADPH. beta-D-Glucose 6-phosphate + NADP+ <=> D-Glucono-1,5-lactone 6-phosphate + NADPH + H+ (R02736, EC 1.1.1.363, 1.1.1.49). Catalysed by glucose-6-phosphate 1-dehydrogenase: P262_02321.
  L-Ornithine => Putrescine. L-Ornithine <=> Putrescine + CO2 (R00670, EC 4.1.1.17). Catalysed by ornithine decarboxylase: P262_00872, P262_03977.
  Putrescine => Spermidine. S-Adenosylmethioninamine + Putrescine <=> 5'-Methylthioadenosine + Spermidine (R01920, EC 2.5.1.16). Catalysed by spermidine synthase: P262_04730.
  Cadaverine => Aminopropylcadaverine. S-Adenosylmethioninamine + Cadaverine <=> 5'-Methylthioadenosine + Aminopropylcadaverine (R08359, EC 2.5.1.16). Catalysed by spermidine synthase: P262_04730.

This pathway is Glutathione metabolism - Cronobacter malonaticus CMCC45402.
KEGG pathway csi00480
Class: Metabolism > Metabolism of other amino acids

Modules complete in this genome:
  Glutathione biosynthesis, glutamate => glutathione (M00118)
